C_perfringens_S107 (behzadk/ParaGEM): Glutamate metabolism
Organism: an organism or community that the file does not name
4 reactions and 4 genes.
The model file names no subsystems; reactions are grouped by the subsystem or pathway that their identifiers have in BiGG, VMH, KEGG or MetaCyc, so a group may be only a fragment of its pathway.

- ATP + L-Glutamate + Ammonium → ADP + L-Glutamine + H+ + Phosphate in the cytosol. Glutamine synthetase (EC 6.3.1.2), encoded by ABG83497_1.
- L-Glutamine + H2O → L-Glutamate + Ammonium in the cytosol. Glutaminase (EC 6.3.5.5), encoded by ABG82632_1.
- L-Glutamate + H+ → 4-Aminobutanoate + CO2 in the cytosol. Glutamate Decarboxylase (EC 4.1.1.15), encoded by ABG82826_1.
- L-Glutamate + H2O + Nicotinamide adenine dinucleotide phosphate ⇌ 2-Oxoglutarate + H+ + Nicotinamide adenine dinucleotide phosphate - reduced + Ammonium in the cytosol. Glutamate dehydrogenase (NADP) (EC 1.4.1.4), encoded by ABG84283_1.